# Chloroalkane and chloroalkene degradation - Marinobacter sp. CA1
KEGG pathway maca00625
Organism: Marinobacter sp. CA1 (Prokaryotes > Bacteria > other Gammaproteobacteria > Marinobacter)
Projected from a reference pathway through KEGG orthologs, so not all of it need apply to this organism.
Only part of this genome's gene assignments is listed here.
Class: Metabolism > Xenobiotics biodegradation and metabolism

Reactions:
* Chloroacetic acid => Glycolate. Chloroacetic acid + H2O <=> Glycolate + Hydrochloric acid (R05287, EC 3.8.1.2). Catalysed by 2-haloacid dehalogenase: J2887_05030.
